AGORA2 Enterococcus faecalis SF5039: Pyruvate metabolism
Organism: Enterococcus faecalis SF5039
20 reactions and 24 genes.

reaction | equation | compartment | EC | gene rule | PMID
ACALD: acetaldehyde dehydrogenase (acetylating) | Acetaldehyde + CoA + NAD+ ⇌ Acetyl-CoA + H+ + NADH | cytosol | 1.2.1.10 | WUI_RS15925 or WUI_RS12330 | -
ACCOACL: Acetyl-CoA:carbon-dioxide ligase (ADP-forming) | Acetyl-CoA + Carboxybiotin-carboxyl-carrier protein → Holocarboxylase (biotin covalent bound to Lys residue of apoC) + Malonyl-CoA | cytosol | 6.4.1.2 | WUI_RS04920 and WUI_RS04925 | -
POR4: Pyruvate-flavodoxin oxidoreductase (EC 1.2.7.-) | Acetyl-CoA + CO2 + Reduced ferredoxin ⇌ CoA + Oxidized ferredoxin + H+ + Pyruvate | cytosol | 1.2.7.1 | WUI_RS19280 or WUI_RS18055 | -
LDH_D: D-Lactate Dehydrogenase | D-lactate + NAD+ ⇌ H+ + NADH + Pyruvate | cytosol | 1.1.1.28 | WUI_RS05280 or WUI_RS06295 | -
PFL: pyruvate formate lyase | CoA + Pyruvate → Acetyl-CoA + Formate | cytosol | 2.3.1.54 | WUI_RS15870 or WUI_RS15865 | -
PTAr: phosphotransacetylase | Acetyl-CoA + phosphate ⇌ Acetyl phosphate + CoA | cytosol | 2.3.1.8 | WUI_RS12575 | -
ACKr: acetate kinase | Acetate + ATP ⇌ Acetyl phosphate + ADP | cytosol | 2.7.2.1 | WUI_RS17480 | -
ALCD19: alcohol dehydrogenase (glycerol) | D-Glyceraldehyde + H+ + NADH ⇌ Glycerol + NAD+ | cytosol | 1.1.1.1 | WUI_RS12330 or WUI_RS15970 | -
ALCD4: alcohol dehydrogenase (butanol) | butanol + NAD+ ⇌ Butanal + H+ + NADH | cytosol | 1.1.1.- | WUI_RS08490 and unknown gene | -
DHAPT: Dihydroxyacetone phosphotransferase | glycerone + Phosphoenolpyruvate → Dihydroxyacetone phosphate + Pyruvate | cytosol | 2.7.1.121 | WUI_RS14970 or WUI_RS14970 or WUI_RS14980 or WUI_RS14975 | -
MGSA: Methylglyoxal Synthase | Dihydroxyacetone phosphate → methylglyoxal + phosphate | cytosol | 4.2.3.3 | WUI_RS12525 | -
LGTHL: Lactoylglutathione Lyase | Reduced glutathione + methylglyoxal → (R)-S-lactoylglutathionate(1-) | cytosol | 4.4.1.5 | WUI_RS13880 | -
GLYOX: Hydroxyacylglutathione Hydrolase | H2O + (R)-S-lactoylglutathionate(1-) → Reduced glutathione + H+ + D-lactate | cytosol | 3.1.2.6 | WUI_RS18910 | -
D_LACD: D-Lactate dehydrogenase irreversible | 2 Ferricytochrome c + D-lactate → 2 Ferrocytochrome C + 2 H+ + Pyruvate | cytosol | 1.1.2.4, 1.1.2.5 | WUI_RS05280 or WUI_RS06295 | -
LDH_D2: D-lactate dehydrogenase | D-lactate + Ubiquinone-8 → Pyruvate + Ubiquinol-8 | cytosol | 1.1.2.4 | WUI_RS05280 or WUI_RS06295 | -
LCADi: Lactaldehyde Dehydrogenase | H2O + (S)-lactaldehyde + NAD+ → 2 H+ + L-lactate + NADH | cytosol | 1.2.1.22 | WUI_RS08770 | -
L_LACD: L-Lactate dehydrogenase, irreversible | 2 Ferricytochrome c + L-lactate → 2 Ferrocytochrome C + 2 H+ + Pyruvate | cytosol | - | WUI_RS11015 or WUI_RS08775 | -
L_LACD2: L-Lactate dehydrogenase (ubiquinone) | L-lactate + Ubiquinone-8 → Pyruvate + Ubiquinol-8 | cytosol | 1.1.2.3 | WUI_RS11015 or WUI_RS08775 | -
L_LACD3: L-Lactate dehydrogenase (menaquinone) | L-lactate + Menaquinone 8 → Menaquinol 8 + Pyruvate | cytosol | 1.1.2.3 | WUI_RS11015 or WUI_RS08775 | -
ME2: Malic Enzyme (NADP) | L-malate + NADP+ → CO2 + NADPH + Pyruvate | cytosol | 1.1.1.40 | WUI_RS14205 | -